Cardiolipin Biosynthesis CL(13:0/22:0/23:0/a-25:0) (SMP0270352)

Organism: Mus musculus
Category: Metabolite Pathway / Metabolic

Summary:
Cardiolipin (CL) is an important component of the inner mitochondrial membrane where it constitutes about 20% of the total lipid composition. It is essential for the optimal function of numerous enzymes that are involved in mitochondrial energy metabolism (Wikipedia). Cardiolipin biosynthesis occurs mainly in the mitochondria, but there also exists an alternative synthesis route for CDP-diacylglycerol that takes place in the endoplasmic reticulum. This second route may supplement this pathway. All membrane-localized enzymes are coloured dark green in the image. First, dihydroxyacetone phosphate (or glycerone phosphate) from glycolysis is used by the cytosolic enzyme glycerol-3-phosphate dehydrogenase [NAD(+)] to synthesize sn-glycerol 3-phosphate. Second, the mitochondrial outer membrane enzyme glycerol-3-phosphate acyltransferase esterifies an acyl-group to the sn-1 position of sn-glycerol 3-phosphate to form 1-acyl-sn-glycerol 3-phosphate (lysophosphatidic acid or LPA). Third, the enzyme 1-acyl-sn-glycerol-3-phosphate acyltransferase converts LPA into phosphatidic acid (PA or 1,2-diacyl-sn-glycerol 3-phosphate) by esterifying an acyl-group to the sn-2 position of the glycerol backbone. PA is then transferred to the inner mitochondrial membrane to continue cardiolipin synthesis. Fourth, magnesium-dependent phosphatidate cytidylyltransferase catalyzes the conversion of PA into CDP-diacylglycerol. Fifth, CDP-diacylglycerol--glycerol-3-phosphate 3-phosphatidyltransferase synthesizes phosphatidylglycerophosphate (PGP). Sixth, phosphatidylglycerophosphatase and protein-tyrosine phosphatase dephosphorylates PGP to form phosphatidylglycerol (PG). Last, cardiolipin synthase catalyzes the synthesis of cardiolipin by transferring a phosphatidyl group from a second CDP-diacylglycerol to PG. It requires a divalent metal cation cofactor.

References:
PMID 3027100, PMID 3755721, PMID 3015943, PMID 1721057, PMID 16682971, PMID 16141072